One subsystem of 360807.0 (lanl/friendlyNets), a genome-scale metabolic model of Roseburia inulinivorans: 3 reactions.
The model file names no subsystems; reactions are grouped by the subsystem or pathway that their identifiers have in BiGG, VMH, KEGG or MetaCyc, so a group may be only a fragment of its pathway.

- NADPH + O2 + H+ + 3-Octaprenyl-4-hydroxybenzoate -> 3,4-dihydroxy-5-all-trans-octaprenylbenzoate + H2O + NADP in the cytosol. RXN-9277 (EC 1.14.13.-), no gene assigned.
- S-Adenosyl-L-methionine + 3,4-dihydroxy-5-all-trans-octaprenylbenzoate -> S-Adenosyl-homocysteine + H+ + 3-(3,7,11,15,19,23-octamethyltetracosa-2,6,10,14,18,22-hexaenyl) -4-hydroxy-5-methoxy-benzoic acid in the cytosol. 3-octaprenyl-4,5-dihydroxybenzoate methyltransferase (EC 2.1.1.114), no gene assigned.
- 3-(3,7,11,15,19,23-octamethyltetracosa-2,6,10,14,18,22-hexaenyl) -4-hydroxy-5-methoxy-benzoic acid + H+ -> CO2 + 2-Octaprenyl-6-methoxyphenol in the cytosol. RXN-9283 (EC 4.1.1.-), no gene assigned.

Subsystem: ubiquinol-8 biosynthesis (eukaryotic)